2121.6 (emmamglass/ProbioticsAndWomensHealth): genome-scale metabolic model of Metamycoplasma orale
File 2121.6.sbml in the GitHub repository emmamglass/ProbioticsAndWomensHealth.

The model has 405 reactions, 456 metabolites and 119 genes. Metabolites by compartment: cytosol 402, extracellular 54.
The model file names no subsystems; reactions are grouped by the subsystem or pathway that their identifiers have in BiGG, VMH, KEGG or MetaCyc, so a group may be only a fragment of its pathway.

Subsystems (reactions, genes):
- Reactions with no subsystem: 64, 15
- Exchange and demand reactions: 55, 0
- Transport: 49, 0
- Purine metabolism: 39, 17
- Pyrimidine metabolism: 31, 14
- Glycolysis / Gluconeogenesis: 13, 14
- Pentose phosphate pathway: 10, 9
- Cysteine and methionine metabolism: 9, 6
- Nicotinate and nicotinamide metabolism: 7, 6
- Fatty acid elongation: 7, 1
- Pantothenate and CoA biosynthesis: 6, 2
- Drug metabolism - other enzymes: 5, 3
- Valine, leucine and isoleucine degradation: 5, 1
- Glycine, serine and threonine metabolism: 4, 3
- Glycerophospholipid metabolism: 4, 3
- One carbon pool by folate: 4, 3
- Arginine and proline metabolism: 4, 3
- Alanine, aspartate and glutamate metabolism: 4, 3
- Selenocompound metabolism: 3, 6
- Thiamine metabolism: 3, 4
- Lysine biosynthesis: 3, 2
- Riboflavin metabolism: 3, 7
- Carbon fixation in photosynthetic organisms: 3, 5
- Tyrosine metabolism: 3, 0
- Glutathione metabolism: 2, 2
- Propanoate metabolism: 2, 2
- Aminoacyl-tRNA biosynthesis: 2, 3
- Galactose metabolism: 2, 2
- Starch and sucrose metabolism: 2, 1
- Fructose and mannose metabolism: 2, 3
- Glycerolipid metabolism: 2, 2
- Porphyrin and chlorophyll metabolism: 2, 4
- Methane metabolism: 2, 3
- Ubiquinone and other terpenoid-quinone biosynthesis: 2, 3
- Phenylalanine metabolism: 2, 2
- Phenylalanine, tyrosine and tryptophan biosynthesis: 2, 2
- Fatty Acid Degradation: 2, 1
- Pyruvate metabolism: 2, 2
- archaetidylserine and archaetidylethanolamine biosynthesis: 2, 0
- superpathway of pyrimidine deoxyribonucleotides de novo biosynthesis (E. coli): 2, 0
- Caprolactam degradation: 1, 1
- Amino sugar and nucleotide sugar metabolism: 1, 1
- Glycosphingolipid biosynthesis - ganglio series: 1, 1
- molybdenum cofactor biosynthesis: 1, 2
- Taurine and hypotaurine metabolism: 1, 1
- Sulfur metabolism: 1, 3
- Biosynthesis of ansamycins: 1, 2
- lactose degradation II: 1, 1
- Sphingolipid metabolism: 1, 1
- Peptidoglycan biosynthesis: 1, 1
- D-Arginine and D-ornithine metabolism: 1, 1
- beta-Alanine metabolism: 1, 1
- unsaturated, even numbered fatty acid beta-oxidation: 1, 1
- Nitrogen metabolism: 1, 2
- L-valine degradation I: 1, 0
- Bisphenol degradation: 1, 0
- sucrose degradation II (sucrose synthase): 1, 0
- iron reduction and absorption: 1, 0
- NAD/NADH phosphorylation and dephosphorylation: 1, 0
- hydrogen production I: 1, 0
- 4-aminophenol degradation: 1, 0
- pyruvate fermentation to butanoate: 1, 0
- L-lysine degradation XI (mammalian): 1, 0
- assimilatory sulfate reduction II: 1, 0
- L-lysine degradation IX: 1, 0
- Tryptophan metabolism: 1, 0
- L-leucine degradation I: 1, 0
- L-isoleucine biosynthesis V: 1, 0
- nitrogen fixation II (flavodoxin): 1, 0
- L-methionine biosynthesis IV (archaea): 1, 0
- nitrite-dependent anaerobic methane oxidation: 1, 0
- formaldehyde assimilation I (serine pathway): 1, 0
- nitrate reduction I (denitrification): 1, 0
- pyrimidine deoxyribonucleosides salvage: 1, 0
- L-proline biosynthesis II (from arginine): 1, 0

Biomass reaction Biomass Reaction: 0.4 Protein biosynthesis + 0.15 RNA transcription + 0.05 DNA replication + 0.05 Lipid + 0.2 Cofactor Pool + 20 H2O + 20 ATP => Biomass + 20 ADP + 20 Phosphate